Generated by homology with MetaCyc database (JunGeng/Microbiota-D3), a genome-scale metabolic model of Akkermansia muciniphila: subsystems with one or two reactions (part 1 of 4)

1. GDP-6-deoxy-4-keto-D-arabino-heptose 4-reductase
   GDP-6-deoxy-4-keto-D-arabino-heptose + NADPH + H+ → GDP-6-deoxy-D-altro-heptose + NADP+  (system)
   Genes: WP_012420288.1
   Evidence: PMID 23689373, 22787156, 21711244
Subsystem: GDP-6-deoxy-D-altro-heptose biosynthesis

1. butanol dehydrogenase;butyraldehyde reductase
   butan-1-ol + NAD+ ⇌ butan-1-al + NADH + H+  (system)
   Genes: WP_012420602.1
Subsystem: butanol and isobutanol biosynthesis (engineered)

1. butanol dehydrogenase;butyraldehyde reductase
   butan-1-ol + NAD+ ⇌ butan-1-al + NADH + H+  (system)
   Genes: WP_012420602.1
Subsystem: pyruvate fermentation to butanol I

1. butanol dehydrogenase;butyraldehyde reductase
   butan-1-ol + NAD+ ⇌ butan-1-al + NADH + H+  (system)
   Genes: WP_012420602.1
Subsystem: pyruvate fermentation to butanol II (engineered)

1. lipid IVA (2-6) 3-deoxy-D-manno-octulosonic acid transferase, EC 2.4.99.12
   CMP-3-deoxy-beta-D-manno-octulosonate + lipid IVA → CMP + alpha-Kdo-(2rarr6)-lipid IVA + H+  (system)
   Genes: WP_012419527.1
2. (KDO)-lipid IVA (2-4) 3-deoxy-D-manno-octulosonic acid transferase;KDO transferase, EC 2.4.99.13
   CMP-3-deoxy-beta-D-manno-octulosonate + alpha-Kdo-(2rarr6)-lipid IVA → CMP + alpha-Kdo-(2->4)-alpha-Kdo-(2->6)-lipid IVA + H+  (system)
   Genes: WP_012419527.1
Subsystem: Kdo transfer to lipid IVA I

1. lipid IVA (2-6) 3-deoxy-D-manno-octulosonic acid transferase, EC 2.4.99.12
   CMP-3-deoxy-beta-D-manno-octulosonate + lipid IVA → CMP + alpha-Kdo-(2rarr6)-lipid IVA + H+  (system)
   Genes: WP_012419527.1
Subsystem: Kdo transfer to lipid IVA II

1. 3-deoxy-D-manno-octulosonate 8-phosphate synthase;3-deoxy-8-phosphooctulonate synthase, EC 2.5.1.55
   D-arabinofuranose 5-phosphate + phosphoenolpyruvate + H2O → 3-deoxy-D-manno-octulosonate 8-phosphate + phosphate  (system)
   Genes: WP_012419728.1
2. arabinose-5-phosphate isomerase;D-arabinose 5-phosphate isomerase, EC 5.3.1.13
   aldehydo-D-arabinose 5-phosphate ⇌ D-ribulose 5-phosphate  (system)
   Genes: GOZ73_RS02930
Subsystem: CMP-3-deoxy-D-manno-octulosonate biosynthesis

1. IMP dehydrogenase;inosine-5'-monophosphate dehydrogenase;inosine 5'-monophosphate dehydrogenase, EC 1.1.1.205
   IMP + NAD+ + H2O ⇌ NADH + H+ + XMP  (system)
   Genes: WP_012419788.1
Subsystem: adenosine nucleotides degradation I

1. IMP dehydrogenase;inosine-5'-monophosphate dehydrogenase;inosine 5'-monophosphate dehydrogenase, EC 1.1.1.205
   IMP + NAD+ + H2O ⇌ NADH + H+ + XMP  (system)
   Genes: WP_012419788.1
Subsystem: inosine 5'-phosphate degradation

1. bacimethrin diphosphokinase
   ATP + bacimethrin → AMP + bacimethrin pyrophosphate + H+  (system)
   Genes: WP_042447508.1
   Evidence: PMID 24654570
Subsystem: bacimethrin and bacimethrin pyrophosphate biosynthesis

1. Fe-coproporphyrin synthase
   12,18-didecarboxysiroheme + 2 A(H2) + 2 S-Adenosyl-L-methionine → 2 acetate + 2 an oxidized electron carrier + 2 5'-deoxyadenosine + coproheme III + 2 L-methionine + 2 H+  (system)
   Genes: GOZ73_RS04585 or WP_012419841.1
   Evidence: PMID 21969545
Subsystem: heme b biosynthesis III (from siroheme)

1. homoserine O-acetyltransferase, EC 2.3.1.31
   acetyl-CoA + L-homoserine ⇌ CoA + O-acetyl-L-homoserine  (system)
   Genes: WP_012420575.1
2. O-acetylhomoserine sulfhydrylase, EC 2.5.1.49
   O-acetyl-L-homoserine + hydrogen sulfide ⇌ acetate + L-homocysteine + H+  (system)
   Genes: WP_012421037.1 or WP_042448774.1
Subsystem: L-homocysteine biosynthesis

1. cob(I)alamin-dependent methionine synthase, EC 2.1.1.13
   5-METHYL-THF-GLU-N + L-homocysteine → L-methionine + H4PteGlun  (system)
   Genes: WP_012420988.1
Subsystem: L-methionine biosynthesis I

1. cob(I)alamin-dependent methionine synthase, EC 2.1.1.13
   5-METHYL-THF-GLU-N + L-homocysteine → L-methionine + H4PteGlun  (system)
   Genes: WP_012420988.1
Subsystem: L-methionine biosynthesis III

1. cob(I)alamin-dependent methionine synthase, EC 2.1.1.13
   5-METHYL-THF-GLU-N + L-homocysteine → L-methionine + H4PteGlun  (system)
   Genes: WP_012420988.1
Subsystem: L-methionine salvage from L-homocysteine

1. GTP cyclohydrolase II, EC 3.5.4.25
   GTP + 3 H2O → 2,5-diamino-6-(5-phospho-D-ribosylamino)pyrimidin-4(3H)-one + formate + diphosphate + 2 H+  (system)
   Genes: WP_012419475.1
Subsystem: 6-hydroxymethyl-dihydropterin diphosphate biosynthesis III (Chlamydia)

1. 5-carboxymethylaminomethyluridineuridine-[tRNA] synthase;5-carboxymethylaminomethyluridine-tRNA synthase
   an oxidized electron carrier + glycine + GTP + (-)CH2H4folate + H2O + a tRNA uridine34 → DIHYDROFOLATE-GLU-N + A(H2) + GDP + 2 H+ + phosphate + 5-carbo-me-ami-me-ur-34-tRNALeu  (system)
   Genes: WP_012419860.1
2. cysteine desulfurase;L-cysteine:[protein cysteine] sulfurtransferase
   L-cysteine + -Cys- → L-alanine + C15812  (system)
   Genes: WP_052294426.1
Subsystem: tRNA-uridine 2-thiolation (yeast mitochondria)

1. phosphoribosylaminemdashglycine ligase;phosphoribosylglycinamidine synthetase;phosphoribosylglycinamide ligase, EC 6.3.4.13
   5-phospho-beta-D-ribosylamine + ATP + glycine → N1-(5-phospho-beta-D-ribosyl)glycinamide + ADP + H+ + phosphate  (system)
   Genes: purM or WP_012420890.1
2. phosphoribosylformylglycinamidine cyclo-ligase;phosphoribosylformylglycinamide cyclo-ligase;phosphoribosylaminoimidazole synthetase, EC 6.3.3.1
   2-(formamido)-N1-(5-phospho-beta-D-ribosyl)acetamidine + ATP → 5-amino-1-(5-phospho-beta-D-ribosyl)imidazole + ADP + H+ + phosphate  (system)
   Genes: purM
Subsystem: 5-aminoimidazole ribonucleotide biosynthesis II

1. phosphoribosylaminemdashglycine ligase;phosphoribosylglycinamidine synthetase;phosphoribosylglycinamide ligase, EC 6.3.4.13
   5-phospho-beta-D-ribosylamine + ATP + glycine → N1-(5-phospho-beta-D-ribosyl)glycinamide + ADP + H+ + phosphate  (system)
   Genes: purM or WP_012420890.1
2. phosphoribosylformylglycinamidine cyclo-ligase;phosphoribosylformylglycinamide cyclo-ligase;phosphoribosylaminoimidazole synthetase, EC 6.3.3.1
   2-(formamido)-N1-(5-phospho-beta-D-ribosyl)acetamidine + ATP → 5-amino-1-(5-phospho-beta-D-ribosyl)imidazole + ADP + H+ + phosphate  (system)
   Genes: purM
Subsystem: superpathway of 5-aminoimidazole ribonucleotide biosynthesis

1. tryptophanase
   L-tryptophan ⇌ 2-aminoprop-2-enoate + indole  (system)
   Genes: WP_012421020.1
Subsystem: L-tryptophan degradation II (via pyruvate)

1. serine hydroxymethyltransferase;5,10-methylenetetrahydrofolate:glycine hydroxymethyltransferase, EC 2.1.2.1
   L-serine + H4PteGlun ⇌ glycine + (-)CH2H4folate + H2O  (system)
   Genes: rpiB
2. formate--tetrahydrofolate ligase;formate:tetrahydrofolate ligase;formyltetrahydrofolate synthetase;formate:tetrahydropteroylpolyglutamate ligase;formate-tetrahydrofolate ligase, EC 6.3.4.3
   ATP + formate + H4PteGlun ⇌ ADP + FORMYL-THF-GLU-N + phosphate  (system)
   Genes: WP_042449223.1
Subsystem: folate polyglutamylation

1. serine hydroxymethyltransferase;5,10-methylenetetrahydrofolate:glycine hydroxymethyltransferase, EC 2.1.2.1
   L-serine + H4PteGlun ⇌ glycine + (-)CH2H4folate + H2O  (system)
   Genes: rpiB
Subsystem: glycine betaine degradation I

1. serine hydroxymethyltransferase;5,10-methylenetetrahydrofolate:glycine hydroxymethyltransferase, EC 2.1.2.1
   L-serine + H4PteGlun ⇌ glycine + (-)CH2H4folate + H2O  (system)
   Genes: rpiB
Subsystem: glycine betaine degradation II (mammalian)

1. serine hydroxymethyltransferase;5,10-methylenetetrahydrofolate:glycine hydroxymethyltransferase, EC 2.1.2.1
   L-serine + H4PteGlun ⇌ glycine + (-)CH2H4folate + H2O  (system)
   Genes: rpiB
Subsystem: glycine biosynthesis I

1. glycolate dehydrogenase;glycolate oxidase, EC 1.1.99.14
   an oxidized electron carrier + glycolate → A(H2) + glyoxylate  (system)
   Genes: WP_012420503.1
Subsystem: glycolate and glyoxylate degradation I

1. glycolate dehydrogenase;glycolate oxidase, EC 1.1.99.14
   an oxidized electron carrier + glycolate → A(H2) + glyoxylate  (system)
   Genes: WP_012420503.1
Subsystem: glycolate and glyoxylate degradation II

1. glycolate dehydrogenase;glycolate oxidase, EC 1.1.99.14
   an oxidized electron carrier + glycolate → A(H2) + glyoxylate  (system)
   Genes: WP_012420503.1
Subsystem: glycolate and glyoxylate degradation III

1. glycerol-3-phosphate dehydrogenase, EC 1.1.1.94
   glycerone phosphate + NADH-P-OR-NOP + H+ → sn-glycerol 3-phosphate + NAD(P)+  (system)
   Genes: WP_012419844.1
Subsystem: CDP-diacylglycerol biosynthesis I

1. glycerol-3-phosphate dehydrogenase, EC 1.1.1.94
   glycerone phosphate + NADH-P-OR-NOP + H+ → sn-glycerol 3-phosphate + NAD(P)+  (system)
   Genes: WP_012419844.1
Subsystem: CDP-diacylglycerol biosynthesis II

1. glycerol-3-phosphate dehydrogenase, EC 1.1.1.94
   glycerone phosphate + NADH-P-OR-NOP + H+ → sn-glycerol 3-phosphate + NAD(P)+  (system)
   Genes: WP_012419844.1
2. phosphoglucomutase;alpha-phosphoglucomutase, EC 5.4.2.2
   alpha-D-glucopyranose 1-phosphate ⇌ D-glucose-6-phosphate  (system)
   Genes: WP_042448559.1
Subsystem: glucosylglycerol biosynthesis

1. glutamate 5-kinase;gamma-glutamyl kinase, EC 2.7.2.11
   ATP + L-glutamate → ADP + gamma-L-glutamyl 5-phosphate  (system)
   Genes: WP_012419582.1
2. glutamate-5-semialdehyde dehydrogenase;gamma-glutamyl phosphate reductase, EC 1.2.1.41
   gamma-L-glutamyl 5-phosphate + NADPH + H+ → L-glutamate-5-semialdehyde + NADP+ + phosphate  (system)
   Genes: GOZ73_RS02955
Subsystem: L-Ndelta-acetylornithine biosynthesis

1. glutamate 5-kinase;gamma-glutamyl kinase, EC 2.7.2.11
   ATP + L-glutamate → ADP + gamma-L-glutamyl 5-phosphate  (system)
   Genes: WP_012419582.1
2. glutamate-5-semialdehyde dehydrogenase;gamma-glutamyl phosphate reductase, EC 1.2.1.41
   gamma-L-glutamyl 5-phosphate + NADPH + H+ → L-glutamate-5-semialdehyde + NADP+ + phosphate  (system)
   Genes: GOZ73_RS02955
Subsystem: L-ornithine biosynthesis II

1. glutamate dehydrogenase 1 (NADP-dependent);glutamate dehydrogenase 2 (NADP-dependent);glutamate dehydrogenase (NADP-dependent);L-glutamate:NADP+ oxidoreductase (deaminating), EC 1.4.1.4
   L-glutamate + NADP+ + H2O ⇌ 2-oxoglutarate + ammonium + NADPH + H+  (system)
   Genes: gdhA
Subsystem: L-glutamate biosynthesis III

1. glutamate dehydrogenase 1 (NADP-dependent);glutamate dehydrogenase 2 (NADP-dependent);glutamate dehydrogenase (NADP-dependent);L-glutamate:NADP+ oxidoreductase (deaminating), EC 1.4.1.4
   L-glutamate + NADP+ + H2O ⇌ 2-oxoglutarate + ammonium + NADPH + H+  (system)
   Genes: gdhA
Subsystem: nitrate reduction V (assimilatory)

1. glutamate dehydrogenase 1 (NADP-dependent);glutamate dehydrogenase 2 (NADP-dependent);glutamate dehydrogenase (NADP-dependent);L-glutamate:NADP+ oxidoreductase (deaminating), EC 1.4.1.4
   L-glutamate + NADP+ + H2O ⇌ 2-oxoglutarate + ammonium + NADPH + H+  (system)
   Genes: gdhA
Subsystem: nitrate reduction VI (assimilatory)

1. glutamate decarboxylase B;glutamate decarboxylase A, EC 4.1.1.15
   L-glutamate + H+ → 4-aminobutanoate + CO2  (system)
   Genes: WP_012419426.1
2. succinate semialdehyde dehydrogenase, NAD+-dependent;succinate-semialdehyde dehydrogenase (NAD+), EC 1.2.1.24
   NAD+ + succinate semialdehyde + H2O → NADH + 2 H+ + succinate  (system)
   Genes: WP_012420971.1
Subsystem: GABA shunt

1. glutamate decarboxylase B;glutamate decarboxylase A, EC 4.1.1.15
   L-glutamate + H+ → 4-aminobutanoate + CO2  (system)
   Genes: WP_012419426.1
2. succinate semialdehyde dehydrogenase, NAD+-dependent;succinate-semialdehyde dehydrogenase (NAD+), EC 1.2.1.24
   NAD+ + succinate semialdehyde + H2O → NADH + 2 H+ + succinate  (system)
   Genes: WP_012420971.1
Subsystem: L-glutamate degradation IV

1. glutamate decarboxylase B;glutamate decarboxylase A, EC 4.1.1.15
   L-glutamate + H+ → 4-aminobutanoate + CO2  (system)
   Genes: WP_012419426.1
Subsystem: L-glutamate degradation IX (via 4-aminobutanoate)

1. glutaminase;glutaminase B, EC 3.5.1.38, 3.5.1.2
   L-glutamine + H2O → ammonium + L-glutamate  (system)
   Genes: WP_012419100.1
Subsystem: L-glutamine degradation I

1. 3-sulfinopropionyl-CoA synthetase
   ATP + CoA + 3-sulfinopropionate → ADP + 3-sulfinopropanoyl-CoA + phosphate  (system)
   Genes: WP_012420746.1
   Evidence: PMID 23354747
Subsystem: 3,3'-disulfanediyldipropannoate degradation

1. glucosamine 6-phosphate isomerase;glucosamine-6-phosphate deaminase, EC 3.5.99.6
   alpha-D-glucosamine 6-phosphate + H2O ⇌ ammonium + beta-D-fructofuranose 6-phosphate  (system)
   Genes: nagB
2. N-acetylglucosamine-6-phosphate deacetylase, EC 3.5.1.25
   N-Acetyl-D-glucosamine 6-phosphate + H2O → acetate + D-Glucosamine phosphate  (system)
   Genes: nagA
Subsystem: N-acetylglucosamine degradation I

1. glucosamine 6-phosphate isomerase;glucosamine-6-phosphate deaminase, EC 3.5.99.6
   alpha-D-glucosamine 6-phosphate + H2O ⇌ ammonium + beta-D-fructofuranose 6-phosphate  (system)
   Genes: nagB
Subsystem: chitin degradation I (archaea)

1. glucosamine 6-phosphate isomerase;glucosamine-6-phosphate deaminase, EC 3.5.99.6
   alpha-D-glucosamine 6-phosphate + H2O ⇌ ammonium + beta-D-fructofuranose 6-phosphate  (system)
   Genes: nagB
2. N-acetylglucosamine-6-phosphate deacetylase, EC 3.5.1.25
   N-Acetyl-D-glucosamine 6-phosphate + H2O → acetate + D-Glucosamine phosphate  (system)
   Genes: nagA
Subsystem: chitin derivatives degradation

1. inositol-1-phosphate monophosphatase;myo-inositol 1-phosphate monophosphatase;inositol-1(or 4)-monophosphatase;myo-inositol-1-phosphate monophosphatase;inositol-phosphate phosphatase, EC 3.1.3.25
   1D-myo-inositol 1-monophosphate + H2O → myo-inositol + phosphate  (system)
   Genes: WP_099421500.1
Subsystem: phytate degradation I

1. glucokinase;alpha-D-glucopyranose 6-kinase;ATP:D-glucose 6-phosphotransferase;hexokinase, EC 2.7.1.1, 2.7.1.2
   ATP + D-Glucose → ADP + D-glucose-6-phosphate + H+  (system)
   Genes: GOZ73_RS00565 or WP_012420135.1
2. phosphoglucomutase;alpha-phosphoglucomutase, EC 5.4.2.2
   alpha-D-glucopyranose 1-phosphate ⇌ D-glucose-6-phosphate  (system)
   Genes: WP_042448559.1
Subsystem: GDP-glucose biosynthesis

1. glucokinase;alpha-D-glucopyranose 6-kinase;ATP:D-glucose 6-phosphotransferase;hexokinase, EC 2.7.1.1, 2.7.1.2
   ATP + D-Glucose → ADP + D-glucose-6-phosphate + H+  (system)
   Genes: GOZ73_RS00565 or WP_012420135.1
2. phosphoglucomutase;alpha-phosphoglucomutase, EC 5.4.2.2
   alpha-D-glucopyranose 1-phosphate ⇌ D-glucose-6-phosphate  (system)
   Genes: WP_042448559.1
Subsystem: glucose and glucose-1-phosphate degradation

1. glucokinase;alpha-D-glucopyranose 6-kinase;ATP:D-glucose 6-phosphotransferase;hexokinase, EC 2.7.1.1, 2.7.1.2
   ATP + D-Glucose → ADP + D-glucose-6-phosphate + H+  (system)
   Genes: GOZ73_RS00565 or WP_012420135.1
2. phosphoglucomutase;alpha-phosphoglucomutase, EC 5.4.2.2
   alpha-D-glucopyranose 1-phosphate ⇌ D-glucose-6-phosphate  (system)
   Genes: WP_042448559.1
Subsystem: glycogen degradation I

1. glucokinase;alpha-D-glucopyranose 6-kinase;ATP:D-glucose 6-phosphotransferase;hexokinase, EC 2.7.1.1, 2.7.1.2
   ATP + D-Glucose → ADP + D-glucose-6-phosphate + H+  (system)
   Genes: GOZ73_RS00565 or WP_012420135.1
Subsystem: trehalose degradation I (low osmolarity)

1. glucokinase;alpha-D-glucopyranose 6-kinase;ATP:D-glucose 6-phosphotransferase;hexokinase, EC 2.7.1.1, 2.7.1.2
   ATP + D-Glucose → ADP + D-glucose-6-phosphate + H+  (system)
   Genes: GOZ73_RS00565 or WP_012420135.1
Subsystem: trehalose degradation II (cytosolic)

1. glucokinase;alpha-D-glucopyranose 6-kinase;ATP:D-glucose 6-phosphotransferase;hexokinase, EC 2.7.1.1, 2.7.1.2
   ATP + D-Glucose → ADP + D-glucose-6-phosphate + H+  (system)
   Genes: GOZ73_RS00565 or WP_012420135.1
Subsystem: trehalose degradation IV

1. glucokinase;alpha-D-glucopyranose 6-kinase;ATP:D-glucose 6-phosphotransferase;hexokinase, EC 2.7.1.1, 2.7.1.2
   ATP + D-Glucose → ADP + D-glucose-6-phosphate + H+  (system)
   Genes: GOZ73_RS00565 or WP_012420135.1
2. phosphoglucomutase;alpha-phosphoglucomutase, EC 5.4.2.2
   alpha-D-glucopyranose 1-phosphate ⇌ D-glucose-6-phosphate  (system)
   Genes: WP_042448559.1
Subsystem: trehalose degradation V

1. UTP-glucose-1-phosphate uridylyltransferase;UTP--glucose-1-phosphate uridylyltransferase;UDP-glucose pyrophosphorylase;UTPmdashglucose-1-phosphate uridylyltransferase;UTP:glucose-1-phosphate uridylyltransferase;UDP-galactose/glucose pyrophosphorylase;UDP-D-glucose pyrophosphorylase, EC 2.7.7.64, 2.7.7.9
   alpha-D-glucopyranose 1-phosphate + H+ + UTP ⇌ UDP-alpha-D-glucose + diphosphate  (system)
   Genes: WP_012420773.1
   Evidence: PMID 16829585
2. phosphoglucomutase;alpha-phosphoglucomutase, EC 5.4.2.2
   alpha-D-glucopyranose 1-phosphate ⇌ D-glucose-6-phosphate  (system)
   Genes: WP_042448559.1
Subsystem: UDP-alpha-D-glucose biosynthesis I

1. GDP-D-mannose 4,6-dehydratase;GDP-mannose 4,6-dehydratase;GDP-alpha-D-mannose 4,6-dehydratase;GDP-D-mannose dehydratase, EC 4.2.1.47
   GDP-alpha-D-mannose → GDP-4-dehydro-alpha-D-rhamnose + H2O  (system)
   Genes: gmd
Subsystem: GDP-6-deoxy-D-talose biosynthesis

1. GDP-D-mannose 4,6-dehydratase;GDP-mannose 4,6-dehydratase;GDP-alpha-D-mannose 4,6-dehydratase;GDP-D-mannose dehydratase, EC 4.2.1.47
   GDP-alpha-D-mannose → GDP-4-dehydro-alpha-D-rhamnose + H2O  (system)
   Genes: gmd
Subsystem: GDP-D-perosamine biosynthesis

1. GDP-D-mannose 4,6-dehydratase;GDP-mannose 4,6-dehydratase;GDP-alpha-D-mannose 4,6-dehydratase;GDP-D-mannose dehydratase, EC 4.2.1.47
   GDP-alpha-D-mannose → GDP-4-dehydro-alpha-D-rhamnose + H2O  (system)
   Genes: gmd
Subsystem: GDP-D-rhamnose biosynthesis

1. GDP-D-mannose 4,6-dehydratase;GDP-mannose 4,6-dehydratase;GDP-alpha-D-mannose 4,6-dehydratase;GDP-D-mannose dehydratase, EC 4.2.1.47
   GDP-alpha-D-mannose → GDP-4-dehydro-alpha-D-rhamnose + H2O  (system)
   Genes: gmd
Subsystem: GDP-L-colitose biosynthesis

1. GDP-D-mannose 4,6-dehydratase;GDP-mannose 4,6-dehydratase;GDP-alpha-D-mannose 4,6-dehydratase;GDP-D-mannose dehydratase, EC 4.2.1.47
   GDP-alpha-D-mannose → GDP-4-dehydro-alpha-D-rhamnose + H2O  (system)
   Genes: gmd
Subsystem: GDP-L-fucose biosynthesis I (from GDP-D-mannose)

1. GDP-D-mannose 4,6-dehydratase;GDP-mannose 4,6-dehydratase;GDP-alpha-D-mannose 4,6-dehydratase;GDP-D-mannose dehydratase, EC 4.2.1.47
   GDP-alpha-D-mannose → GDP-4-dehydro-alpha-D-rhamnose + H2O  (system)
   Genes: gmd
Subsystem: GDP-mycosamine biosynthesis

1. GDP kinase, EC 2.7.4.6
   ATP + GDP → ADP + GTP  (system)
   Genes: WP_012419981.1 or GOZ73_RS08885
Subsystem: ppGpp biosynthesis

1. methenyl tetrahydrofolate cyclohydrolase;methenyltetrahydrofolate cyclohydrolase;5,10-methenyltetrahydrofolate 5-hydrolase (decyclizing);5,10-methenyl-tetrahydropteroyl-[gamma-Glu] 5-hydrolase (decyclizing), EC 3.5.4.9
   5-10-METHENYL-THF-GLU-N + H2O ⇌ FORMYL-THF-GLU-N + H+  (system)
   Genes: WP_012420676.1
2. phosphoribosylglycinamide formyltransferase, EC 2.1.2.2
   N1-(5-phospho-beta-D-ribosyl)glycinamide + FORMYL-THF-GLU-N ⇌ N2-formyl-N1-(5-phospho-beta-D-ribosyl)glycinamide + H+ + H4PteGlun  (system)
   Genes: purM or WP_012420321.1
Subsystem: tetrahydrofolate salvage from 5,10-methenyltetrahydrofolate

1. beta-N-acetylhexosaminidase;glcNAc-1,6-anhMurNAcaminidase, EC 3.2.1.52
   N-acetyl-beta-D-glucosamine-1,6-anhydro-N-acetyl-beta-D-muramate + H2O → 1,6-anhydro-N-acetyl-beta-muramate + N-acetyl-beta-D-glucosamine  (system)
   Genes: WP_012421132.1
2. UDP-N-acetylmuramate--L-alanyl-gamma-D-glutamyl-meso-2,6-diaminoheptandioate ligase;UDP-N-acetylmuramate:L-alanyl-gamma-D-glutamyl-meso-diaminopimelate ligase, EC 6.3.2.45
   ATP + L-alanyl-gamma-D-glutamyl-meso-diaminopimelate + UDP-N-acetyl-alpha-D-muramate → ADP + H+ + phosphate + UDP-N-acetyl-alpha-D-muramoyl-L-alanyl-gamma-D-glutamyl-meso-2,6-diaminopimelate  (system)
   Genes: WP_012419733.1
Subsystem: anhydromuropeptides recycling II

1. [protein]-3-O-(N-acetyl-D-glucosaminyl)-L-serine/L-threonine O-N-acetyl-alpha-D-glucosaminase, EC 3.2.1.169
   N-acetyl-D-glucosaminyl-polypeptide + H2O → N-acetyl-alpha-D-glucosamine + Glycoprotein-L-serine-or-L-threonine  (system)
   Genes: WP_012419113.1
Subsystem: protein O-[N-acetyl]-glucosylation

1. 4-galactosyl-N-acetylglucosaminide 3-alpha-L-fucosyltransferase;type 2 precursor disaccharide 3-L-fucosyltransferase;type 2 precursor disaccharide alpha-(1,3)-fucosyltransferase;type 2 precursor 3-L-fucosyltransferase, EC 2.4.1.152
   beta-D-Galactosyl-1,4-N-acetyl-D-glucosaminyl-glycoprotein + GDP-beta-L-fucose → CPD-8594 + GDP + H+  (system)
   Genes: WP_012419811.1
Subsystem: ABH and Lewis epitopes biosynthesis from type 2 precursor disaccharide

1. 4-galactosyl-N-acetylglucosaminide 3-alpha-L-fucosyltransferase;type 2 precursor disaccharide 3-L-fucosyltransferase;type 2 precursor disaccharide alpha-(1,3)-fucosyltransferase;type 2 precursor 3-L-fucosyltransferase, EC 2.4.1.152
   beta-D-Galactosyl-1,4-N-acetyl-D-glucosaminyl-glycoprotein + GDP-beta-L-fucose → CPD-8594 + GDP + H+  (system)
   Genes: WP_012419811.1
Subsystem: biosynthesis of Lewis epitopes (H. pylori)

1. galactokinase, EC 2.7.1.6
   alpha-D-galactopyranose + ATP ⇌ ADP + alpha-D-galactose 1-phosphate + H+  (system)
   Genes: WP_012420016.1
2. UDP-glucose 4-epimerase;UDP-galactose 4-epimerase;UDP-D-glucose/UDP-D-galactose 4-epimerase;UDP-glucose-4-epimerase, EC 5.1.3.2
   UDP-alpha-D-glucose ⇌ UDP-alpha-D-galactose  (system)
   Genes: WP_012420166.1
Subsystem: D-galactose detoxification

1. lipopolysaccharide glucosyltransferase, EC 2.4.1.58
   UDP-alpha-D-glucose + galactosyl-(glucosyl)2-(heptosyl)3-Kdo2-lipid A-bisphosphate → galactosyl-(glucosyl)3-(heptosyl)3-Kdo2-lipid A-bisphosphate + H+ + UDP  (system)
   Genes: WP_012419686.1
Subsystem: Lipid A-core biosynthesis (E. coli K-12)

1. fumarase;fumarate hydratase;fumarase C;fumarase A;fumarase B, EC 4.2.1.2
   (S)-malate ⇌ fumarate + H2O  (system)
   Genes: GOZ73_RS11705
2. malate dehydrogenase;malate dehydrogenase (NAD-linked);malate dehydrogenase (NAD), EC 1.1.1.37
   (S)-malate + NAD+ ⇌ NADH + oxaloacetate + H+  (system)
   Genes: GOZ73_RS07615
Subsystem: superpathway of glyoxylate cycle and fatty acid degradation

1. fructokinase;ATP:D-fructose 6-phosphotransferase;manno(fructo)kinase, EC 2.7.1.4
   ATP + beta-D-fructofuranose → ADP + beta-D-fructofuranose 6-phosphate + H+  (system)
   Genes: WP_031929976.1
2. D-sorbitol dehydrogenase;L-sorbitol dehydrogenase, EC 1.1.1.14
   NAD+ + D-sorbitol ⇌ keto-D-fructose + NADH + H+  (system)
   Genes: WP_012421139.1
   Evidence: PMID 19723296, 21212945
Subsystem: D-sorbitol degradation I

1. fructokinase;ATP:D-fructose 6-phosphotransferase;manno(fructo)kinase, EC 2.7.1.4
   ATP + beta-D-fructofuranose → ADP + beta-D-fructofuranose 6-phosphate + H+  (system)
   Genes: WP_031929976.1
Subsystem: mannitol cycle

1. fructokinase;ATP:D-fructose 6-phosphotransferase;manno(fructo)kinase, EC 2.7.1.4
   ATP + beta-D-fructofuranose → ADP + beta-D-fructofuranose 6-phosphate + H+  (system)
   Genes: WP_031929976.1
Subsystem: sucrose degradation I (sucrose phosphotransferase)

1. fructokinase;ATP:D-fructose 6-phosphotransferase;manno(fructo)kinase, EC 2.7.1.4
   ATP + beta-D-fructofuranose → ADP + beta-D-fructofuranose 6-phosphate + H+  (system)
   Genes: WP_031929976.1
Subsystem: sucrose degradation VII (sucrose 3-dehydrogenase)

1. CMP-5'-3-aminopropylphosphonate synthase
   2-amino-4-phosphonobutanoate + CTP + H+ → CO2 + CMP-5'-3-(aminopropyl)phosphonate + diphosphate  (system)
   Genes: WP_012420781.1
   Evidence: PMID 20142041
Subsystem: FR-900098 and FR-33289 antibiotics biosynthesis

1. D-sedoheptulose 7-phosphate isomerase, EC 5.3.1.28
   Sedoheptulose7-phosphate → D-glycero-D-manno-heptose 7-phosphate  (system)
   Genes: gmhA
2. D-glycero-alpha-D-manno-heptose 1,7-bisphosphate 7-phosphatase, EC 3.1.3.83
   D-glycero-alpha-D-manno-heptose 1,7-bisphosphate + H2O → D-glycero-alpha-D-manno-heptose 1-phosphate + phosphate  (system)
   Genes: GOZ73_RS02350
Subsystem: GDP-D-glycero-alpha-D-manno-heptose biosynthesis

1. methylglyoxal reductase
   methylglyoxal + NADPH + H+ → acetol + NADP+  (system)
   Genes: WP_012420563.1 or WP_099421491.1
Subsystem: detoxification of reactive carbonyls in chloroplasts

1. methylglyoxal reductase
   methylglyoxal + NADPH + H+ → acetol + NADP+  (system)
   Genes: WP_012420563.1 or WP_099421491.1
Subsystem: methylglyoxal degradation III

1. geranylgeranyl pyrophosphate synthase;geranylgeranyl diohosphate synthase;geranylgeranyl diphosphate synthase;omega,E,E,E-geranyl-geranyl diphosphate synthase;farnesyltranstransferase;fusicoccadiene synthase, EC 2.5.1.29
   isopentenyl diphosphate + (2E,6E)-farnesyl diphosphate → geranylgeranyl diphosphate + diphosphate  (system)
   Genes: WP_012420304.1
Subsystem: brassicicene C biosynthesis

1. geranylgeranyl pyrophosphate synthase;geranylgeranyl diohosphate synthase;geranylgeranyl diphosphate synthase;omega,E,E,E-geranyl-geranyl diphosphate synthase;farnesyltranstransferase;fusicoccadiene synthase, EC 2.5.1.29
   isopentenyl diphosphate + (2E,6E)-farnesyl diphosphate → geranylgeranyl diphosphate + diphosphate  (system)
   Genes: WP_012420304.1
Subsystem: fusicoccin A biosynthesis

1. geranylgeranyl pyrophosphate synthase;geranylgeranyl diohosphate synthase;geranylgeranyl diphosphate synthase;omega,E,E,E-geranyl-geranyl diphosphate synthase;farnesyltranstransferase;fusicoccadiene synthase, EC 2.5.1.29
   isopentenyl diphosphate + (2E,6E)-farnesyl diphosphate → geranylgeranyl diphosphate + diphosphate  (system)
   Genes: WP_012420304.1
Subsystem: geranylgeranyl diphosphate biosynthesis

1. geranylgeranyl pyrophosphate synthase;geranylgeranyl diohosphate synthase;geranylgeranyl diphosphate synthase;omega,E,E,E-geranyl-geranyl diphosphate synthase;farnesyltranstransferase;fusicoccadiene synthase, EC 2.5.1.29
   isopentenyl diphosphate + (2E,6E)-farnesyl diphosphate → geranylgeranyl diphosphate + diphosphate  (system)
   Genes: WP_012420304.1
Subsystem: methyl phomopsenoate biosynthesis

1. geranylgeranyl pyrophosphate synthase;geranylgeranyl diohosphate synthase;geranylgeranyl diphosphate synthase;omega,E,E,E-geranyl-geranyl diphosphate synthase;farnesyltranstransferase;fusicoccadiene synthase, EC 2.5.1.29
   isopentenyl diphosphate + (2E,6E)-farnesyl diphosphate → geranylgeranyl diphosphate + diphosphate  (system)
   Genes: WP_012420304.1
Subsystem: ophiobolin F biosynthesis

1. geranylgeranyl pyrophosphate synthase;geranylgeranyl diohosphate synthase;geranylgeranyl diphosphate synthase;omega,E,E,E-geranyl-geranyl diphosphate synthase;farnesyltranstransferase;fusicoccadiene synthase, EC 2.5.1.29
   isopentenyl diphosphate + (2E,6E)-farnesyl diphosphate → geranylgeranyl diphosphate + diphosphate  (system)
   Genes: WP_012420304.1
Subsystem: paspaline biosynthesis

1. geranylgeranyl pyrophosphate synthase;geranylgeranyl diohosphate synthase;geranylgeranyl diphosphate synthase;omega,E,E,E-geranyl-geranyl diphosphate synthase;farnesyltranstransferase;fusicoccadiene synthase, EC 2.5.1.29
   isopentenyl diphosphate + (2E,6E)-farnesyl diphosphate → geranylgeranyl diphosphate + diphosphate  (system)
   Genes: WP_012420304.1
Subsystem: plaunotol biosynthesis

1. geranylgeranyl pyrophosphate synthase;geranylgeranyl diohosphate synthase;geranylgeranyl diphosphate synthase;omega,E,E,E-geranyl-geranyl diphosphate synthase;farnesyltranstransferase;fusicoccadiene synthase, EC 2.5.1.29
   isopentenyl diphosphate + (2E,6E)-farnesyl diphosphate → geranylgeranyl diphosphate + diphosphate  (system)
   Genes: WP_012420304.1
Subsystem: stellatic acid biosynthesis

1. riboflavin kinase, EC 2.7.1.26
   ATP + riboflavin → ADP + FMN + H+  (system)
   Genes: WP_012419799.1
2. FAD synthetase;FMN adenylyltransferase, EC 2.7.7.2
   ATP + FMN + H+ → FAD + diphosphate  (system)
   Genes: WP_012419799.1
Subsystem: flavin biosynthesis IV (mammalian)

1. cysteine desulfurase;L-cysteine:[protein cysteine] sulfurtransferase
   L-cysteine + -Cys- → L-alanine + C15812  (system)
   Genes: WP_052294426.1
Subsystem: L-alanine biosynthesis III

1. cysteine desulfurase;L-cysteine:[protein cysteine] sulfurtransferase
   L-cysteine + -Cys- → L-alanine + C15812  (system)
   Genes: WP_052294426.1
Subsystem: molybdenum cofactor biosynthesis

1. cysteine desulfurase;L-cysteine:[protein cysteine] sulfurtransferase
   L-cysteine + -Cys- → L-alanine + C15812  (system)
   Genes: WP_052294426.1
Subsystem: tRNA-uridine 2-thiolation (cytoplasmic)

1. cysteine desulfurase;L-cysteine:[protein cysteine] sulfurtransferase
   L-cysteine + -Cys- → L-alanine + C15812  (system)
   Genes: WP_052294426.1
Subsystem: tRNA-uridine 2-thiolation (mammalian mitochondria)

1. cysteine desulfurase;L-cysteine:[protein cysteine] sulfurtransferase
   L-cysteine + -Cys- → L-alanine + C15812  (system)
   Genes: WP_052294426.1
2. [sulfur carrier protein TtuB] adenylyltransferase
   ATP + H+ + C-terminal Gly-Gly residue → Adenylated-ThiS-Proteins + diphosphate  (system)
   Genes: WP_012419575.1
Subsystem: tRNA-uridine 2-thiolation (thermophilic bacteria)

1. propionyl-CoA:succinate CoA transferase
   propanoyl-CoA + succinate ⇌ propanoate + succinyl-CoA  (system)
   Genes: WP_012419265.1
2. methylmalonyl-CoA mutase, EC 5.4.99.2
   (R)-methylmalonyl-CoA ⇌ succinyl-CoA  (system)
   Genes: WP_012421008.1 or WP_012421009.1
Subsystem: conversion of succinate to propanoate

1. dTDP kinase, EC 2.7.4.6
   ATP + dTDP → ADP + dTTP  (system)
   Genes: WP_012419981.1 or GOZ73_RS08885
2. dTMP synthase;thymidylate synthase;5,10-methylenetetrahydrofolate:dUMP C-methyltransferase, EC 2.1.1.45
   dUMP + (-)CH2H4folate → DIHYDROFOLATE-GLU-N + dTMP  (system)
   Genes: WP_012421056.1
Subsystem: pyrimidine deoxyribonucleotides de novo biosynthesis II

1. glucose-1-phosphate thymidylyltransferase;dTDP-glucose pyrophosphorylase, EC 2.7.7.24
   alpha-D-glucopyranose 1-phosphate + H+ + dTTP → dTDP-alpha-D-glucose + diphosphate  (system)
   Genes: rfbA or WP_012419862.1
2. dTDP-glucose 4,6-dehydratase;dTDP-D-glucose 4,6-dehydratase;dTDP-glucose-4,6-dehydratase, EC 4.2.1.46
   dTDP-alpha-D-glucose → dTDP-4-dehydro-6-deoxy-alpha-D-glucopyranose + H2O  (system)
   Genes: rfbB
Subsystem: dTDP-3-acetamido-3,6-dideoxy-alpha-D-glucose biosynthesis

1. glucose-1-phosphate thymidylyltransferase;dTDP-glucose pyrophosphorylase, EC 2.7.7.24
   alpha-D-glucopyranose 1-phosphate + H+ + dTTP → dTDP-alpha-D-glucose + diphosphate  (system)
   Genes: rfbA or WP_012419862.1
2. dTDP-glucose 4,6-dehydratase;dTDP-D-glucose 4,6-dehydratase;dTDP-glucose-4,6-dehydratase, EC 4.2.1.46
   dTDP-alpha-D-glucose → dTDP-4-dehydro-6-deoxy-alpha-D-glucopyranose + H2O  (system)
   Genes: rfbB
Subsystem: dTDP-3-acetamido-alpha-D-fucose biosynthesis

1. glucose-1-phosphate thymidylyltransferase;dTDP-glucose pyrophosphorylase, EC 2.7.7.24
   alpha-D-glucopyranose 1-phosphate + H+ + dTTP → dTDP-alpha-D-glucose + diphosphate  (system)
   Genes: rfbA or WP_012419862.1
2. dTDP-glucose 4,6-dehydratase;dTDP-D-glucose 4,6-dehydratase;dTDP-glucose-4,6-dehydratase, EC 4.2.1.46
   dTDP-alpha-D-glucose → dTDP-4-dehydro-6-deoxy-alpha-D-glucopyranose + H2O  (system)
   Genes: rfbB
Subsystem: dTDP-4-O-demethyl-beta-L-noviose biosynthesis

1. glucose-1-phosphate thymidylyltransferase;dTDP-glucose pyrophosphorylase, EC 2.7.7.24
   alpha-D-glucopyranose 1-phosphate + H+ + dTTP → dTDP-alpha-D-glucose + diphosphate  (system)
   Genes: rfbA or WP_012419862.1
2. dTDP-glucose 4,6-dehydratase;dTDP-D-glucose 4,6-dehydratase;dTDP-glucose-4,6-dehydratase, EC 4.2.1.46
   dTDP-alpha-D-glucose → dTDP-4-dehydro-6-deoxy-alpha-D-glucopyranose + H2O  (system)
   Genes: rfbB
Subsystem: dTDP-6-deoxy-alpha-D-allose biosynthesis

1. glucose-1-phosphate thymidylyltransferase;dTDP-glucose pyrophosphorylase, EC 2.7.7.24
   alpha-D-glucopyranose 1-phosphate + H+ + dTTP → dTDP-alpha-D-glucose + diphosphate  (system)
   Genes: rfbA or WP_012419862.1
2. dTDP-glucose 4,6-dehydratase;dTDP-D-glucose 4,6-dehydratase;dTDP-glucose-4,6-dehydratase, EC 4.2.1.46
   dTDP-alpha-D-glucose → dTDP-4-dehydro-6-deoxy-alpha-D-glucopyranose + H2O  (system)
   Genes: rfbB
Subsystem: dTDP-D-beta-fucofuranose biosynthesis

1. glucose-1-phosphate thymidylyltransferase;dTDP-glucose pyrophosphorylase, EC 2.7.7.24
   alpha-D-glucopyranose 1-phosphate + H+ + dTTP → dTDP-alpha-D-glucose + diphosphate  (system)
   Genes: rfbA or WP_012419862.1
2. dTDP-glucose 4,6-dehydratase;dTDP-D-glucose 4,6-dehydratase;dTDP-glucose-4,6-dehydratase, EC 4.2.1.46
   dTDP-alpha-D-glucose → dTDP-4-dehydro-6-deoxy-alpha-D-glucopyranose + H2O  (system)
   Genes: rfbB
Subsystem: dTDP-D-desosamine biosynthesis